Base excision repair - Bacillus thuringiensis serovar kurstaki HD-1
KEGG pathway bthi03410
Organism: Bacillus thuringiensis serovar kurstaki HD-1 (Prokaryotes > Bacteria > Bacilli > Bacillus)
Genes are placed on KEGG's reference pathway by orthology. The organism may not use every step.
Class: Genetic Information Processing > Replication and repair

[Genes]
* BTK_09045: endonuclease III [K10773; EC 3.2.2.-, 4.2.99.18]
* BTK_28640: uracil-DNA glycosylase [K03648; EC 3.2.2.27]
* BTK_03005: A/G-specific adenine glycosylase [K03575; EC 3.2.2.31]
* BTK_04980: 3-methyladenine DNA glycosylase [K03652; EC 3.2.2.21]
* BTK_24065: formamidopyrimidine/5-formyluracil/5-hydroxymethyluracil DNA glycosylase [K10563; EC 3.2.2.23, 4.2.99.18]
* BTK_02835: DNA-3-methyladenine glycosylase II [K01247; EC 3.2.2.21]
* BTK_19805: DNA-3-methyladenine glycosidase [K01247; EC 3.2.2.21]
* BTK_08955: uracil-DNA glycosylase [K21929; EC 3.2.2.27]
* BTK_22610: endonuclease IV [K01151; EC 3.1.21.2]
* BTK_24070: DNA polymerase I [K02335; EC 2.7.7.7]
* BTK_23240: single-stranded-DNA-specific exonuclease RecJ [K07462; EC 3.1.-.-]
* ligA (BTK_01890): NAD-dependent DNA ligase LigA [K01972; EC 6.5.1.2]
